Pantothenate and CoA biosynthesis in Ligilactobacillus salivarius
Subsystem of Ligilactobacillus_salivarius_MAG_01_testmultiplegenomes (TheMEMOLab/SalmonMicrobialGenomeAtlas_SMGA), a genome-scale metabolic model of Ligilactobacillus salivarius. It holds 7 reactions and 5 genes.
The model file names no subsystems; reactions are grouped by the subsystem or pathway that their identifiers have in BiGG, VMH, KEGG or MetaCyc, so a group may be only a fragment of its pathway.

reaction | equation | compartment | EC | gene rule | PMID
Pantoate NADP plus 2 oxidoreductase | Nicotinamide adenine dinucleotide phosphate + pant_R <-> H+ + Nicotinamide adenine dinucleotide phosphate - reduced + 2-Dehydropantoate | cytosol | 1.1.1.169 | Ligilactobacillus_salivarius_MAG_01__testmultiplegenomes.RAST.CDS.1759 | -
CoA apo acyl carrier protein pantetheinephosphotransferase | Coenzyme A + Apoprotein <-> Adenosine 3',5'-bisphosphate + ACP | cytosol | 2.7.8.-, 2.7.8.7 | Ligilactobacillus_salivarius_MAG_01__testmultiplegenomes.RAST.CDS.1366 | -
4 Phosphopantothenate L cysteine ligase | CTP + L-Cysteine + D-4'-Phosphopantothenate -> 2 H+ + Diphosphate + CMP + N-((R)-4-Phosphopantothenoyl)-L-cysteine | cytosol | 6.3.2.5 | Ligilactobacillus_salivarius_MAG_01__testmultiplegenomes.RAST.CDS.1479 | -
N R 4 Phosphopantothenoyl L cysteine carboxy lyase | H+ + N-((R)-4-Phosphopantothenoyl)-L-cysteine -> CO2 + Pantetheine 4'-phosphate | cytosol | 4.1.1.36 | Ligilactobacillus_salivarius_MAG_01__testmultiplegenomes.RAST.CDS.1479 | -
ATP pantetheine 4 phosphate adenylyltransferase | ATP + Pantetheine 4'-phosphate -> Diphosphate + Dephospho-CoA | cytosol | 2.7.7.3 | Ligilactobacillus_salivarius_MAG_01__testmultiplegenomes.RAST.CDS.276 | -
ATP dephospho CoA 3 phosphotransferase | ATP + Dephospho-CoA -> H+ + ADP + Coenzyme A | cytosol | 2.7.1.24 | Ligilactobacillus_salivarius_MAG_01__testmultiplegenomes.RAST.CDS.772 | -
4 Phosphopantothenate L cysteine ligase | ATP + L-Cysteine + D-4'-Phosphopantothenate -> 2 H+ + Diphosphate + AMP + N-((R)-4-Phosphopantothenoyl)-L-cysteine | cytosol | 6.3.2.5, 6.3.2.51 | Ligilactobacillus_salivarius_MAG_01__testmultiplegenomes.RAST.CDS.1479 | -